GCA_029023865.1 (dienerlab/2026_strain_course): glycogen biosynthesis III (from alpha-maltose 1-phosphate)
Organism: an organism or community that the file does not name
10 reactions and 5 genes.

reaction | equation | compartment | EC | gene rule | PMID
alpha-D-Glucose 1-phosphate 1,6-phosphomutase | Glucose-1-phosphate <=> D-glucose-6-phosphate | cytosol | 5.4.2.2 | - | -
D-Ribose 1,5-phosphomutase | Ribose 1-phosphate <=> ribose-5-phosphate | cytosol | 5.4.2.7 | CP118969_1_1592 | -
Maltose alpha-D-glucosylmutase | Maltose <=> TRHL | cytosol | 5.4.99.16 | CP118969_1_740 or CP118969_1_743 or CP118969_1_942 | -
Maltose alpha-D-glucosylmutase | alpha-Maltose <=> TRHL | cytosol | 5.4.99.16 | CP118969_1_740 or CP118969_1_743 or CP118969_1_942 | -
Maltose alpha-D-glucosylmutase | beta-Maltose <=> TRHL | cytosol | 5.4.99.16 | CP118969_1_740 or CP118969_1_743 or CP118969_1_942 | -
alpha-D-Hexose 1-phosphate 1,6-phosphomutase | alpha-D-Hexose 1-phosphate <=> alpha-D-Hexose 6-phosphate | cytosol | 5.4.2.2 | - | -
1,4-alpha-glucan branching enzyme (glycogen -> bglycogen) | branching glycogen => Glycogen | cytosol | 2.4.1.18 | CP118969_1_153 | -
1,4-alpha-glucan branching enzyme | Amylose <=> Glycogen | cytosol | 2.4.1.18 | CP118969_1_153 | -
alpha-D-glucose 1,6-phosphomutase | Glucose-1-phosphate <=> beta-D-Glucose 6-phosphate | cytosol | 5.4.2.2 | - | -
D-Ribose 1,5-phosphomutase | Ribose 1-phosphate <=> alpha-D-Ribose 5-phosphate | cytosol | 5.4.2.7 | CP118969_1_1592 | -